One subsystem of Genome-scale model of Yarrowia lipolytica W29 (yhong075-sketch/iyali26_gem), a genome-scale metabolic model of Yarrowia lipolytica: 24 reactions.

- laurate [endosomal membrane] <-> laurate [lipid particle]. laurate transport, ER membrane-lipid particle, no gene assigned.
- myristate [endosomal membrane] <-> myristate [lipid particle]. myristate transport, ER membrane-lipid particle, no gene assigned.
- lignoceric acid [endosomal membrane] <-> lignoceric acid [lipid particle]. lignoceric acid transport, ER membrane-lipid particle, no gene assigned.
- cerotic acid [endosomal membrane] <-> cerotic acid [lipid particle]. cerotic acid transport, ER membrane-lipid particle, no gene assigned.
- episterol [endosomal membrane] <-> episterol [lipid particle]. episterol transport, ER membrane-lipid particle, no gene assigned.
- fecosterol [endosomal membrane] <-> fecosterol [lipid particle]. fecosterol transport, ER membrane-lipid particle, no gene assigned.
- lanosterol [endosomal membrane] <-> lanosterol [lipid particle]. lanosterol transport, ER membrane-lipid particle, no gene assigned.
- zymosterol [endosomal membrane] <-> zymosterol [lipid particle]. zymosterol transport, ER membrane-lipid particle, no gene assigned.
- ergosteryl palmitoleate [endosomal membrane] <-> ergosteryl palmitoleate [lipid particle]. ergosteryl palmitoleate transport, ER membrane-lipid particle, no gene assigned.
- ergosteryl oleate [endosomal membrane] <-> ergosteryl oleate [lipid particle]. ergosteryl oleate transport, ER membrane-lipid particle, no gene assigned.
- episteryl palmitoleate [endosomal membrane] <-> episteryl palmitoleate [lipid particle]. episteryl palmitoleate transport, ER membrane-lipid particle, no gene assigned.
- episteryl oleate [endosomal membrane] <-> episteryl oleate [lipid particle]. episteryl oleate transport, ER membrane-lipid particle, no gene assigned.
- fecosteryl palmitoleate [endosomal membrane] <-> fecosteryl palmitoleate [lipid particle]. fecosteryl palmitoleate transport, ER membrane-lipid particle, no gene assigned.
- fecosteryl oleate [endosomal membrane] <-> fecosteryl oleate [lipid particle]. fecosteryl oleate transport, ER membrane-lipid particle, no gene assigned.
- lanosteryl palmitoleate [endosomal membrane] <-> lanosteryl palmitoleate [lipid particle]. lanosteryl palmitoleate transport, ER membrane-lipid particle, no gene assigned.
- lanosteryl oleate [endosomal membrane] <-> lanosteryl oleate [lipid particle]. lanosteryl oleate transport, ER membrane-lipid particle, no gene assigned.
- zymosteryl palmitoleate [endosomal membrane] <-> zymosteryl palmitoleate [lipid particle]. zymosteryl palmitoleate transport, ER membrane-lipid particle, no gene assigned.
- zymosteryl oleate [endosomal membrane] <-> zymosteryl oleate [lipid particle]. zymosteryl oleate transport, ER membrane-lipid particle, no gene assigned.
- triglyceride [endosomal membrane] <-> triglyceride [lipid particle]. TAG transport, ER membrane-lipid particle, no gene assigned.
- phosphatidylcholine [endosomal membrane] <-> phosphatidylcholine [lipid particle]. phosphatidylcholine transport, ER membrane-lipid particle, no gene assigned.
- phosphatidylethanolamine [endosomal membrane] <-> phosphatidylethanolamine [lipid particle]. phosphatidylethanolamine transport, ER membrane-lipid particle, no gene assigned.
- 1-acylglycerophosphocholine [endosomal membrane] <-> 1-acylglycerophosphocholine [lipid particle]. 1-acylglycerophosphocholine transport, ER membrane-lipid particle, no gene assigned.
- 1-acylglycerophosphoethanolamine [endosomal membrane] <-> 1-acylglycerophosphoethanolamine [lipid particle]. 1-acylglycerophosphoethanolamine transport, ER membrane-lipid particle, no gene assigned.
- phosphatidate [lipid particle] <-> phosphatidate [endosomal membrane]. phosphatidate transport, lipid particle-ER membrane, no gene assigned.

Subsystem: Transport, ER membrane to lipid particle